One subsystem of AGORA2 Escherichia coli 88 1042, a genome-scale metabolic model of Escherichia coli 88 1042, version 2.01: 86 reactions and 72 genes.

1. 2,3-Cyclic UMP 3-nucleotidohydrolase, EC 3.1.4.16
   2,3-cyclic UMP(1-) + H2O → 3-UMP(2-) + H+  (cytosol)
   Genes: EC881042_RS00605

2. 2,3-Cyclic CMP 3-nucleotidohydrolase, EC 3.1.4.16
   2,3-Cyclic CMP + H2O → 3-cmp + H+  (cytosol)
   Genes: EC881042_RS00605

3. 2,3-Cyclic AMP 3-nucleotidohydrolase, EC 3.1.4.16
   2,3-Cyclic AMP + H2O → 3-AMP(2-) + H+  (cytosol)
   Genes: EC881042_RS00605

4. 2,3-Cyclic GMP 3-nucleotidohydrolase, EC 3.1.4.16
   2,3-Cyclic GMP + H2O → 3-GMP + H+  (cytosol)
   Genes: EC881042_RS00605

5. Adenylate Kinase, EC 2.7.4.3
   AMP + ATP ⇌ 2 ADP  (cytosol)
   Genes: 1005398.3.674_17.peg

6. Adentylate Kinase (GTP), EC 2.7.4.10, 2.7.4.4
   AMP + GTP ⇌ ADP + GDP  (cytosol)
   Genes: 1005398.3.674_17.peg

7. Adenylate Cyclase, EC 4.6.1.1
   ATP → 3,5-cyclic AMP(1-) + Diphosphate  (cytosol)
   Genes: (EC881042_RS02460 or WP_000281680.1 or EC881042_RS06365) or (WP_000281680.1 or EC881042_RS06365 or EC881042_RS02460)

8. 3, 5-Cyclic-Nucleotide Phosphodiesterase, EC 3.1.4.17, 3.1.4.53
   3,5-cyclic AMP(1-) + H2O → AMP + H+  (cytosol)
   Genes: EC881042_RS06445

9. ADPribose Diphosphatase, EC 3.6.1.13
   ADPribose + H2O → AMP + 2 H+ + alpha-D-Ribose 5-phosphate  (cytosol)
   Genes: WP_000917117.1 or EC881042_RS06435

10. AMP nucleosidase, EC 3.2.2.4
   AMP + H2O → Adenine + alpha-D-Ribose 5-phosphate  (cytosol)
   Genes: EC881042_RS11810 or WP_001060244.1

11. adenine deaminase, EC 3.5.4.2
   Adenine + H2O + H+ → Hypoxanthine + Ammonium  (cytosol)
   Genes: EC881042_RS03130 or WP_001065705.1

12. hypoxanthine dehydrogenase, EC 1.17.1.4
   H2O + Hypoxanthine + NAD+ → H+ + NADH + Xanthine  (cytosol)
   Genes: EC881042_RS22545 or EC881042_RS07275 or EC881042_RS07270 or EC881042_RS07265

13. Purine-Nucleoside Phosphorylase (Xanthosine), EC 2.4.2.-, 2.4.2.1
   phosphate + xanthosine ⇌ alpha-D-Ribose 1-phosphate + Xanthine  (cytosol)
   Genes: EC881042_RS24145 or WP_000224877.1

14. Purine-Nucleoside Phosphorylase (Adenosine), EC 2.4.2.1
   Adenosine + phosphate ⇌ Adenine + alpha-D-Ribose 1-phosphate  (cytosol)
   Genes: EC881042_RS24145 or WP_000224877.1

15. Ap4A hydrolase, EC 3.6.1.41
   P(1),P(4)-bis(5-adenosyl) tetraphosphate(4-) + H2O → 2 ADP + 2 H+  (cytosol)
   Genes: EC881042_RS23805

16. 3, 5-Bisphosphate Nucleotidase, EC 3.1.3.7, 3.1.3.97
   H2O + adenosine 3,5-bismonophosphate(4-) → AMP + phosphate  (cytosol)
   Genes: EC881042_RS00600

17. 3,5-Cyclic-nucleotide 5-nucleotidohydrolase
   3,5-Cyclic nucleotide + H2O ⇌ Nucleoside 5-phosphate  (cytosol)
   Genes: EC881042_RS06445

18. ATPcytidine 5-Phosphotransferase, EC 2.7.1.213, 2.7.1.48
   ATP + Cytidine → ADP + CMP + H+  (cytosol)
   Genes: EC881042_RS11380 or WP_001295424.1 or (EC881042_RS07640 or WP_000808389.1)

19. cytidine kinase (GTP), EC 2.7.1.213, 2.7.1.48
   Cytidine + GTP → CMP + GDP + H+  (cytosol)
   Genes: EC881042_RS11380 or WP_001295424.1 or (WP_000808389.1 or EC881042_RS07640)

20. Cytidylate Kinase (CMP), EC 2.7.4.14, 2.7.4.25
   ATP + CMP ⇌ ADP + CDP  (cytosol)
   Genes: EC881042_RS19180 or WP_000125016.1

21. adenylate kinase (CTP)
   AMP + CTP ⇌ ADP + CDP  (cytosol)
   Genes: 1005398.3.674_17.peg

22. Nucleoside-Diphosphate Kinase (ATP:CDP), EC 2.7.4.6
   ATP + CDP ⇌ ADP + CTP  (cytosol)
   Genes: EC881042_RS08920 or WP_000963837.1

23. dCTP deaminase, EC 3.5.4.13
   CTP + H2O + H+ → Ammonium + UTP  (cytosol)
   Genes: WP_001234777.1 or EC881042_RS11385

24. CTP Synthase (NH3), EC 6.3.4.2
   ATP + Ammonium + UTP → ADP + CTP + 2 H+ + phosphate  (cytosol)
   Genes: EC881042_RS07755 or (WP_000207678.1 or EC881042_RS05785)

25. ribonucleoside-triphosphate reductase (CTP), EC 1.17.4.2
   CTP + Reduced thioredoxin → dCTP + H2O + Oxidized thioredoxin  (cytosol)
   Genes: EC881042_RS00485

26. adenylate kinase (dCTP)
   AMP + dCTP ⇌ ADP + dCDP  (cytosol)
   Genes: 1005398.3.674_17.peg

27. Cytidylate Kinase (dCMP), EC 2.7.4.13, 2.7.4.14, 2.7.4.25
   ATP + dCMP ⇌ ADP + dCDP  (cytosol)
   Genes: EC881042_RS19180 or WP_000125016.1

28. Nucleoside-Diphosphate Kinase (ATP:dCDP), EC 2.7.4.6
   ATP + dCDP ⇌ ADP + dCTP  (cytosol)
   Genes: EC881042_RS08920 or WP_000963837.1

29. dCTP deaminase, EC 3.5.4.13
   dCTP + H2O + H+ → dUTP + Ammonium  (cytosol)
   Genes: EC881042_RS11385 or WP_001234777.1

30. adenylate kinase (dUTP)
   AMP + dUTP ⇌ ADP + dUDP  (cytosol)
   Genes: 1005398.3.674_17.peg

31. Nucleoside-Diphosphate Kinase (ATP:dUDP), EC 2.7.4.6
   ATP + dUDP ⇌ ADP + dUTP  (cytosol)
   Genes: EC881042_RS08920 or WP_000963837.1

32. ATP:dUMP Phosphotransferase, EC 3.2.1.18
   ATP + dUMP ⇌ ADP + dUDP  (cytosol)
   Genes: EC881042_RS01000 or WP_001301691.1 or EC881042_RS03435

33. UTPcytidine 5-phosphotransferase, EC 2.7.1.48
   Cytidine + UTP → CMP + H+ + UDP  (cytosol)
   Genes: EC881042_RS11380 or WP_001295424.1 or (EC881042_RS07640 or WP_000808389.1)

34. Nucleoside-Diphosphate Kinase (ATP:UDP), EC 2.7.4.6
   ATP + UDP ⇌ ADP + UTP  (cytosol)
   Genes: 1005398.3.3308_16.peg

35. ribonucleoside-triphosphate reductase (UTP), EC 1.17.4.2
   Reduced thioredoxin + UTP → dUTP + H2O + Oxidized thioredoxin  (cytosol)
   Genes: EC881042_RS00485

36. Uridine triphosphate:AMP phosphotransferase, EC 2.7.4.10
   AMP + UTP ⇌ ADP + UDP  (cytosol)
   Genes: 1005398.3.674_17.peg

37. Ribonucleoside-Diphosphate Reductase (CDP), EC 1.17.4.1
   CDP + Reduced thioredoxin → dCDP + H2O + Oxidized thioredoxin  (cytosol)
   Genes: EC881042_RS10470 or (EC881042_RS08270 and EC881042_RS08280 and EC881042_RS08275) or EC881042_RS10475

38. Deoxyguanylate Kinase (dGMP:ATP), EC 2.7.4.12, 2.7.4.13, 2.7.4.8
   ATP + dGMP ⇌ ADP + dGDP  (cytosol)
   Genes: (EC881042_RS01000 or WP_001301691.1 or EC881042_RS03435) or (WP_001301691.1 or EC881042_RS03435 or EC881042_RS01000)

39. adenylate kinase (dGTP)
   AMP + dGTP ⇌ ADP + dGDP  (cytosol)
   Genes: 1005398.3.674_17.peg

40. Nucleoside-Diphosphate Kinase (ATP:dGDP), EC 2.7.4.6
   ATP + dGDP ⇌ ADP + dGTP  (cytosol)
   Genes: EC881042_RS08920 or WP_000963837.1

41. Nucleoside triphosphate tripolyhydrolase, EC 3.1.5.1
   dGTP + H2O → Deoxyguanosine + triphosphate(5-)  (cytosol)
   Genes: WP_000057080.1

42. adenylate kinase (Inorganic triphosphate), EC 2.7.4.3
   AMP + triphosphate(5-) ⇌ ADP + Diphosphate  (cytosol)
   Genes: EC881042_RS21540 or WP_001220233.1

43. Deoxyuridine Kinase (ATP:Deoxyuridine), EC 2.7.1.145, 2.7.1.21
   ATP + Deoxyuridine → ADP + dUMP + H+  (cytosol)
   Genes: (WP_000068079.1 or EC881042_RS16215) or WP_001173673.1

44. Thymidylate Synthase, EC 2.1.1.45
   dUMP + 5,10-Methylenetetrahydrofolate → 7,8-Dihydrofolate + dTMP  (cytosol)
   Genes: 1005398.3.3616_20.peg

45. DTMP Kinase, EC 2.7.4.12, 2.7.4.13, 2.7.4.9
   ATP + dTMP → ADP + dTDP  (cytosol)
   Genes: EC881042_RS17375 or WP_001256997.1

46. adenylate kinase (dTTP)
   AMP + dTTP ⇌ ADP + dTDP  (cytosol)
   Genes: 1005398.3.674_17.peg

47. Nucleoside-Diphosphate Kinase (ATP:dTDP), EC 2.7.4.6
   ATP + dTDP ⇌ ADP + dTTP  (cytosol)
   Genes: EC881042_RS08920 or WP_000963837.1

48. Deoxyuridine Phosphorylase, EC 2.4.2.1, 2.4.2.2, 2.4.2.3, 2.4.2.4
   Deoxyuridine + phosphate ⇌ 2-Deoxy-D-ribose 1-phosphate + uracil  (cytosol)
   Genes: EC881042_RS24145 or WP_000224877.1

49. guanosine-5-triphosphate,3-diphosphate diphosphatase, EC 3.6.1.40
   Guanosine 3-diphosphate 5-triphosphate + H2O → H+ + phosphate + Guanosine 3,5-bis(diphosphate)  (cytosol)
   Genes: WP_001295254.1 or EC881042_RS02600

50. guanosine-3,5-bis(diphosphate) 3-diphosphatase, EC 3.1.7.2
   H2O + Guanosine 3,5-bis(diphosphate) → GDP + Diphosphate  (cytosol)
   Genes: EC881042_RS03425 or EC881042_RS07735

51. Inosine hydrolase, EC 3.2.2.8
   H2O + Inosine → Hypoxanthine + D-ribose  (cytosol)
   Genes: EC881042_RS23915 or EC881042_RS10790

52. Nucleoside-Diphosphate Kinase (ATP:GDP), EC 2.7.4.6
   ATP + GDP ⇌ ADP + GTP  (cytosol)
   Genes: EC881042_RS08920 or WP_000963837.1

53. Nucleoside-Diphosphate Kinase (ATP:DIDP), EC 2.7.4.6
   ATP + dIDP ⇌ ADP + dITP(4-)  (cytosol)
   Genes: WP_000963837.1

54. ATP:nucleoside-phosphate phosphotransferase
   ATP + Nucleoside phosphate ⇌ ADP + Nucleoside diphosphate  (cytosol)
   Genes: EC881042_RS03435 or WP_001301691.1 or EC881042_RS01000

55. 5-Nucleotidase (dAMP), EC 3.1.3.5, 3.1.3.89
   dAMP(2-) + H2O → 2-deoxyadenosine + phosphate  (cytosol)
   Genes: EC881042_RS21510

56. Deoxyadenosine Deaminase, EC 3.5.4.4
   2-deoxyadenosine + H2O + H+ → Deoxyinosine + Ammonium  (cytosol)
   Genes: WP_000567512.1 or EC881042_RS13855

57. 5-Nucleotidase (AMP), EC 3.1.3.5
   AMP + H2O → Adenosine + phosphate  (cytosol)
   Genes: EC881042_RS21510

58. Adenosine Kinase, EC 2.7.1.20, 2.7.1.74
   Adenosine + ATP → ADP + AMP + H+  (cytosol)
   Genes: WP_001269520.1 or EC881042_RS23560

59. 5-Nucleotidase (dGMP), EC 3.1.3.5, 3.1.3.89
   dGMP + H2O → Deoxyguanosine + phosphate  (cytosol)
   Genes: EC881042_RS21510

60. 3, 5-Cyclic-Nucleotide Phosphodiesterase, EC 3.1.4.17, 3.1.4.35
   3,5-cyclic GMP(1-) + H2O → GMP + H+  (cytosol)
   Genes: EC881042_RS06445

61. Guanylate Kinase (GMP:ATP), EC 2.7.4.8
   ATP + GMP ⇌ ADP + GDP  (cytosol)
   Genes: (EC881042_RS01000 or WP_001301691.1 or EC881042_RS03435) or (EC881042_RS01000 or EC881042_RS03435 or WP_001301691.1)

62. guanylate kinase (GMPdATP), EC 2.7.4.8
   dATP + GMP ⇌ dADP + GDP  (cytosol)
   Genes: WP_001301691.1 or EC881042_RS03435 or EC881042_RS01000

63. adenylate kinase (dATP)
   AMP + dATP ⇌ ADP + dADP  (cytosol)
   Genes: 1005398.3.674_17.peg

64. Nucleoside-Diphosphate Kinase (ATP:dADP), EC 2.7.4.6
   ATP + dADP ⇌ ADP + dATP  (cytosol)
   Genes: EC881042_RS08920 or WP_000963837.1

65. ATP:AMP Phosphotransferase Ec:2.7.4.11
   ATP + dAMP(2-) ⇌ ADP + dADP  (cytosol)
   Genes: WP_001220233.1 or EC881042_RS21540

66. GMP Reductase, EC 1.7.1.7
   GMP + 2 H+ + NADPH → IMP + NADP+ + Ammonium  (cytosol)
   Genes: 1005398.3.243.peg

67. Adenylosuccinate Synthase, EC 6.3.4.4
   L-aspartate + GTP + IMP → N6-(1,2-Dicarboxyethyl)-AMP + GDP + 2 H+ + phosphate  (cytosol)
   Genes: 1005398.3.3186.peg

68. IMP Dehydrogenase, EC 1.1.1.205
   H2O + IMP + NAD+ → H+ + NADH + Xanthosine 5-phosphate  (cytosol)
   Genes: 1005398.3.3296_19.peg

69. GMP Synthase, EC 6.3.5.2
   ATP + L-glutamine + H2O + Xanthosine 5-phosphate → AMP + L-glutamate + GMP + 2 H+ + Diphosphate  (cytosol)
   Genes: 1005398.3.3297_17.peg

70. 5-Nucleotidase (GMP), EC 3.1.3.5
   GMP + H2O → Guanosine + phosphate  (cytosol)
   Genes: EC881042_RS21510

71. Guanosine ribohydrolase, EC 3.2.2.1
   Guanosine + H2O → Guanine + D-ribose  (cytosol)
   Genes: EC881042_RS23915 or EC881042_RS10790

72. guanosine kinase, EC 2.7.1.73
   ATP + Guanosine → ADP + GMP + H+  (cytosol)
   Genes: EC881042_RS21525

73. Guanosine Aminohydrolase, EC 3.5.4.15
   Guanosine + H2O + H+ ⇌ Ammonium + xanthosine  (cytosol)
   Genes: EC881042_RS11590

74. Xanthosine hydrolase, EC 3.2.2.8
   H2O + xanthosine → D-ribose + Xanthine  (cytosol)
   Genes: EC881042_RS23915 or EC881042_RS10790

75. 5-Nucleotidase (XMP), EC 3.1.3.5
   H2O + Xanthosine 5-phosphate → phosphate + xanthosine  (cytosol)
   Genes: EC881042_RS21510

76. Ribonucleoside-Diphosphate Reductase (ADP), EC 1.17.4.1
   ADP + Reduced thioredoxin → dADP + H2O + Oxidized thioredoxin  (cytosol)
   Genes: EC881042_RS10470 or (EC881042_RS08275 and EC881042_RS08270 and EC881042_RS08280) or EC881042_RS10475

77. Ribonucleoside-Diphosphate Reductase (GDP), EC 1.17.4.1
   GDP + Reduced thioredoxin → dGDP + H2O + Oxidized thioredoxin  (cytosol)
   Genes: EC881042_RS10470 or (EC881042_RS08280 and EC881042_RS08270 and EC881042_RS08275) or EC881042_RS10475

78. Ribonucleoside-Diphosphate Reductase (UDP), EC 1.17.4.1
   Reduced thioredoxin + UDP → dUDP + H2O + Oxidized thioredoxin  (cytosol)
   Genes: EC881042_RS10470 or (EC881042_RS08270 and EC881042_RS08280 and EC881042_RS08275) or EC881042_RS10475

79. ribonucleoside-triphosphate reductase (ATP), EC 1.17.4.2
   ATP + Reduced thioredoxin → dATP + H2O + Oxidized thioredoxin  (cytosol)
   Genes: EC881042_RS00485

80. ribonucleoside-triphosphate reductase (GTP), EC 1.17.4.2
   GTP + Reduced thioredoxin → dGTP + H2O + Oxidized thioredoxin  (cytosol)
   Genes: EC881042_RS00485

81. Sulfate Adenylyltransferase, EC 2.7.7.4
   ATP + H+ + sulfate → 5-adenylyl sulfate(2-) + Diphosphate  (cytosol)
   Genes: 1005398.3.3533_9.peg or 1005398.3.3534_10.peg

82. Adenylyl-Sulfate Kinase, EC 2.7.1.25
   5-adenylyl sulfate(2-) + ATP → ADP + H+ + Phosphoadenosine phosphosulfate  (cytosol)
   Genes: 1005398.3.3532.peg

83. Thymidine Kinase (ATP:Thymidine), EC 2.7.1.145, 2.7.1.21
   ATP + Thymidine → ADP + dTMP + H+  (cytosol)
   Genes: (WP_000068079.1 or EC881042_RS16215) or WP_001173673.1

84. UMP Kinase, EC 2.7.4.14, 2.7.4.22, 2.7.4.4
   ATP + UMP ⇌ ADP + UDP  (cytosol)
   Genes: (EC881042_RS21540 or WP_001220233.1) or (EC881042_RS03435 or WP_001301691.1 or EC881042_RS01000)

85. ITPcytidine 5-phosphotransferase, EC 2.7.4.14
   Cytidine + ITP(3-) → CMP + H+ + IDP(3-)  (cytosol)
   Genes: (EC881042_RS19180 or WP_000125016.1) or (WP_000808389.1 or EC881042_RS07640)

86. Nucleoside-Diphosphate Kinase (ATP:IDP), EC 2.7.4.6
   ATP + IDP(3-) ⇌ ADP + ITP(3-)  (cytosol)
   Genes: EC881042_RS08920 or WP_000963837.1

Subsystem: Nucleotide interconversion